# Cardiolipin Biosynthesis CL(10:0/10:0/i-15:0/17:0) (SMP0175752, PW177444)

Organism: Homo sapiens
Category: Metabolic

## Description
Cardiolipin (CL) is an important component of the inner mitochondrial membrane where it constitutes about 20% of the total lipid composition. It is essential for the optimal function of numerous enzymes that are involved in mitochondrial energy metabolism (Wikipedia). Cardiolipin biosynthesis occurs mainly in the mitochondria, but there also exists an alternative synthesis route for CDP-diacylglycerol that takes place in the endoplasmic reticulum. This second route may supplement this pathway. All membrane-localized enzymes are coloured dark green in the image. First, dihydroxyacetone phosphate (or glycerone phosphate) from glycolysis is used by the cytosolic enzyme glycerol-3-phosphate dehydrogenase [NAD(+)] to synthesize sn-glycerol 3-phosphate. Second, the mitochondrial outer membrane enzyme glycerol-3-phosphate acyltransferase esterifies an acyl-group to the sn-1 position of sn-glycerol 3-phosphate to form 1-acyl-sn-glycerol 3-phosphate (lysophosphatidic acid or LPA). Third, the enzyme 1-acyl-sn-glycerol-3-phosphate acyltransferase converts LPA into phosphatidic acid (PA or 1,2-diacyl-sn-glycerol 3-phosphate) by esterifying an acyl-group to the sn-2 position of the glycerol backbone. PA is then transferred to the inner mitochondrial membrane to continue cardiolipin synthesis. Fourth, magnesium-dependent phosphatidate cytidylyltransferase catalyzes the conversion of PA into CDP-diacylglycerol. Fifth, CDP-diacylglycerol--glycerol-3-phosphate 3-phosphatidyltransferase synthesizes phosphatidylglycerophosphate (PGP). Sixth, phosphatidylglycerophosphatase and protein-tyrosine phosphatase dephosphorylates PGP to form phosphatidylglycerol (PG). Last, cardiolipin synthase catalyzes the synthesis of cardiolipin by transferring a phosphatidyl group from a second CDP-diacylglycerol to PG. It requires a divalent metal cation cofactor.

## Reactions among these elements
1. Dihydroxyacetone phosphate + NADH => Glycerol 3-phosphate + NAD; catalysed by Glycerol-3-phosphate dehydrogenase [NAD(+)], cytoplasmic (GPD1)
2. Decanoyl-CoA + Glycerol 3-phosphate => Coenzyme A + LysoPA(10:0/0:0); catalysed by Glycerol-3-phosphate acyltransferase (GPAM), glycerol-3-phosphate acyltransferase
3. LysoPA(10:0/0:0) + Decanoyl-CoA => Coenzyme A + PA(10:0/10:0); catalysed by 1-Acyl-sn-glycerol-3-phosphate acyltransferase epsilon

## Proteins
Glycerol-3-phosphate dehydrogenase [NAD(+)], cytoplasmic (GPD1, P21695); 1-Acyl-sn-glycerol-3-phosphate acyltransferase epsilon (AGPAT5, Q9NUQ2); Phosphatidate cytidylyltransferase 2 (CDS2, O95674); CDP-diacylglycerol--glycerol-3-phosphate 3-phosphatidyltransferase, mitochondrial (PGS1, Q32NB8); Phosphatidylglycerophosphatase and protein-tyrosine phosphatase 1 (PTPMT1, Q8WUK0); Cardiolipin synthase (CRLS1, Q9UJA2); Glycerol-3-phosphate acyltransferase

## Genes in the diagram
GPAM

## Metabolites
CDP-DG(10:0/10:0); Coenzyme A; Cytidine monophosphate; Cytidine triphosphate; Decanoyl-CoA; Dihydroxyacetone phosphate; Glycerol 3-phosphate; Hydrogen Ion; LysoPA(10:0/0:0); NAD; NADH; PA(10:0/10:0); PG(16:0/16:0); PGP(10:0/10:0); Phosphate; Pyrophosphate; Water

## References
PMID 16678169, PMID 21173190, PMID 22409430, PMID 18238778, PMID 16460752, PMID 24549054, PMID 7772607, PMID 14702039, PMID 17974005